Oxidative Phosphorylation in Mycoplasmoides pneumoniae M129
Subsystem of Mycoplasma_pneumoniae_M129_SEED_model (dengxiao01/model_contorl), a genome-scale metabolic model of Mycoplasmoides pneumoniae M129. It holds 3 reactions and 9 genes.
The model file names no subsystems; reactions are grouped by the subsystem or pathway that their identifiers have in BiGG, VMH, KEGG or MetaCyc, so a group may be only a fragment of its pathway.

- diphosphate + H2O => H(+) + 2 phosphate in the cytoplasm. mnxr145285c3 (EC 3.1.3.1, 3.1.3.2, 3.6.1.1, 3.6.2.1), encoded by peg.528.
- 4 PMF [extracellular region] + H(+) [cytoplasm] + ADP [cytoplasm] + phosphate [cytoplasm] <=> 4 PMF [cytoplasm] + ATP [cytoplasm] + H2O [cytoplasm]. mnxr153059c2c3 (EC 3.6.3.14, 7.1.2.2), encoded by peg.598 and peg.599 and peg.600 and peg.601 and peg.602 and peg.603 and peg.604 and peg.605.
- Ca(2+) [extracellular region] + ATP [cytoplasm] + H2O [cytoplasm] => Ca(2+) [cytoplasm] + H(+) [cytoplasm] + ADP [cytoplasm] + phosphate [cytoplasm]. mnxr96434c3c2 (EC 3.6.3.-, 3.6.3.8), no gene assigned.